One subsystem of SRR9206021.asm1 (Gibbons-Lab/2021_microbiome_course_data), a genome-scale metabolic model of an organism or community that the file does not name: 17 reactions and 28 genes.
The model file names no subsystems; reactions are grouped by the subsystem or pathway that their identifiers have in BiGG, VMH, KEGG or MetaCyc, so a group may be only a fragment of its pathway.

1. 3-sulfino-alanine transaminase (irreversible), EC 2.6.1.1
   3-Sulfino-L-alanine + 2-Oxoglutarate + H+ <=> 3-Sulfinopyruvate + L-Glutamate  (cytosol)
   Genes: k141_101_62 or k141_37_11

2. Alanyl aminopeptidase (cys-gly), EC 3.4.11.1, 3.4.11.2, 3.4.11.23, 3.4.13.-, 3.4.13.18
   Cys Gly + H2O => L-Cysteine + Glycine  (cytosol)
   Genes: k141_101_244 or k141_138_46 or k141_46_41 or (k141_116_28 and k141_140_10)

3. Cysteine Desulfhydrase, EC 4.4.1.1, 4.4.1.28, 4.4.1.8
   L-Cysteine + H2O => Hydrogen sulfide + Ammonium + Pyruvate  (cytosol)
   Genes: k141_101_75 or k141_110_28 or k141_34_59 or k141_37_30 or k141_91_35

4. Cysteine synthase, EC 2.5.1.47, 2.5.1.65
   O-Acetyl-L-serine + Hydrogen sulfide => Acetate + L-Cysteine + H+  (cytosol)
   Genes: k141_37_30 or k141_41_44 or k141_6_9

5. Cysteine desulfurase
   L-Cysteine <=> L-Alanine + Sulfur  (cytosol)
   Genes: k141_125_30

6. Cysteine transaminase, EC 2.6.1.1, 2.6.1.3
   2-Oxoglutarate + L-Cysteine => L-Glutamate + Mercaptopyruvate  (cytosol)
   Genes: k141_101_62 or k141_127_87 or k141_37_11

7. Cysteine synthase, EC 2.5.1.47, 2.5.1.65
   O-Acetyl-L-serine + Hydrogen sulfide => Acetate + L-Cysteine + H+  (cytosol)
   Genes: k141_41_44

8. ASPA2
   3-Sulfino-L-alanine + 2-Oxoglutarate + H+ => 3-Sulfinopyruvate + L-Glutamate  (cytosol)
   Genes: k141_37_11

9. Sulfate adenyltransferase, EC 2.7.7.4
   ATP + GTP + H2O + Sulfate => Adenosine 5'-phosphosulfate + GDP + Phosphate + Diphosphate  (cytosol)
   Genes: k141_38_25 and k141_38_26

10. Adenylyl-sulfate kinase, EC 2.7.1.25
   Adenosine 5'-phosphosulfate + ATP => ADP + H+ + 3'-Phosphoadenylyl sulfate  (cytosol)
   Genes: k141_38_25 or k141_38_27 or (k141_38_25 and k141_38_26)

11. Phosphoadenylyl-sulfate reductase (thioredoxin), EC 1.8.4.8
   3'-Phosphoadenylyl sulfate + Reduced thioredoxin => 2 H+ + Adenosine 3',5'-bisphosphate + Sulfite + Oxidized thioredoxin  (cytosol)
   Genes: k141_162_175 or k141_37_143 or k141_76_20

12. 3',5'-bisphosphate nucleotidase, EC 3.1.3.7, 3.1.3.97
   H2O + Adenosine 3',5'-bisphosphate => AMP + Phosphate  (cytosol)
   Genes: k141_38_29

13. Sulfite reductase (NADPH2), EC 1.8.1.2
   5 H+ + 3 Nicotinamide adenine dinucleotide phosphate - reduced + Sulfite => 3 H2O + Hydrogen sulfide + 3 Nicotinamide adenine dinucleotide phosphate  (cytosol)
   Genes: k141_126_5 or k141_136_1

14. Serine O-acetyltransferase, EC 2.3.1.30
   Acetyl-CoA + L-Serine <=> O-Acetyl-L-serine + Coenzyme A  (cytosol)
   Genes: k141_100_16 or k141_163_57

15. Cysteine synthase  Thiosulfate, EC 2.5.1.47, 2.5.1.49, 4.2.99.8
   O-Acetyl-L-serine + Reduced thioredoxin + Thiosulfate => Acetate + L-Cysteine + H+ + Sulfite + Oxidized thioredoxin  (cytosol)
   Genes: k141_37_30 or k141_41_44

16. O-acetyl-L-serine sulfhydrylase, EC 2.5.1.47
   O-Acetyl-L-serine + Thiosulfate => Acetate + S-Sulfo-L-cysteine  (cytosol)
   Genes: k141_102_19 or k141_41_44

17. S-sulfo-L-cysteine sulfite lyase
   2 Reduced glutathione + S-Sulfo-L-cysteine => L-Cysteine + Oxidized glutathione + H+ + Sulfite  (cytosol)

Genes: k141_101_62, k141_37_11, k141_38_25, k141_38_27, k141_38_26, k141_37_30, k141_41_44, k141_101_244, k141_138_46, k141_46_41, k141_116_28, k141_140_10, k141_38_29, k141_101_75, k141_110_28, k141_34_59, k141_91_35, k141_125_30, k141_6_9, k141_127_87, k141_162_175, k141_37_143, k141_76_20, k141_100_16, k141_163_57, k141_102_19, k141_126_5, k141_136_1

Subsystem: Cysteine Metabolism